# De Novo Triacylglycerol Biosynthesis TG(18:1(9Z)/16:1(9Z)/18:3(9Z,12Z,15Z)) (SMP0155097)

Organism: Bos taurus
Category: Metabolite Pathway / Metabolic
Propagated by homology from SMP0022274

## Summary
A triglyceride (TG, triacylglycerol, TAG, or triacylglyceride) is an ester derived from glycerol and three fatty acids. Triglycerides are the main constituents of body fat in humans and other animals, as well as vegetable fat. They are also present in the blood to enable the bidirectional transference of adipose fat and blood glucose from the liver, and are a major component of human skin oils. (Wikipedia) De novo biosynthesis of triglycerides is also known as the phosphatidic acid pathway, and it is mainly associated with the liver and adipose tissue. All membrane-localized enzymes are coloured dark green in the image. First, dihydroxyacetone phosphate (or glycerone phosphate) from glycolysis is used by the cytosolic enzyme glycerol-3-phosphate dehydrogenase [NAD(+)] to synthesize sn-glycerol 3-phosphate. Second, the mitochondrial outer membrane enzyme glycerol-3-phosphate acyltransferase esterifies an acyl-group to the sn-1 position of sn-glycerol 3-phosphate to form 1-acyl-sn-glycerol 3-phosphate (lysophosphatidic acid or LPA). The next three steps are localized to the endoplasmic reticulum membrane. The enzyme 1-acyl-sn-glycerol-3-phosphate acyltransferase converts LPA into phosphatidic acid (1,2-diacyl-sn-glycerol 3-phosphate) by esterifying an acyl-group to the sn-2 position of the glycerol backbone. Next, magnesium-dependent phosphatidate phosphatase catalyzes the conversion of phosphatidic acid into diacylglycerol. Last, the enzyme diacylglycerol O-acyltransferase synthesizes triacylglycerol from diacylglycerol and a fatty acyl-CoA.

## Reactions among these elements
1. Dihydroxyacetone phosphate + NADH => Glycerol 3-phosphate + NAD; catalysed by Glycerol-3-phosphate dehydrogenase [NAD(+)], cytoplasmic (GPD1)
2. Oleoyl-CoA + Glycerol 3-phosphate => Coenzyme A + LysoPA(18:1(9Z)/0:0); catalysed by Glycerol-3-phosphate acyltransferase (GNPAT), glycerol-3-phosphate acyltransferase
3. LysoPA(18:1(9Z)/0:0) + Palmitoleyl-CoA => Coenzyme A + PA(18:1(9Z)/16:1(9Z)); catalysed by 1-Acyl-sn-glycerol-3-phosphate acyltransferase
4. PA(18:1(9Z)/16:1(9Z)) + Water => DG(18:1(9Z)/16:1(9Z)/0:0) + Phosphate; catalysed by Phosphatidate phosphatase
5. DG(18:1(9Z)/16:1(9Z)/0:0) + α-Linolenoyl-CoA => TG(18:1(9Z)/16:1(9Z)/18:3(9Z,12Z,15Z)) + Coenzyme A; catalysed by Diacylglycerol O-acyltransferase

## Proteins
Glycerol-3-phosphate dehydrogenase [NAD(+)], cytoplasmic (GPD1, Q5EA88)

## Metabolites
Coenzyme A; DG(18:1(9Z)/16:1(9Z)/0:0); Dihydroxyacetone phosphate; Glycerol 3-phosphate; Hydrogen Ion; LysoPA(18:1(9Z)/0:0); NAD; NADH; Oleoyl-CoA; PA(18:1(9Z)/16:1(9Z)); Palmitoleyl-CoA; Phosphate; TG(18:1(9Z)/16:1(9Z)/18:3(9Z,12Z,15Z)); Water; α-Linolenoyl-CoA

## References
PMID 16305752, PMID 16276094, PMID 11860120, PMID 19393038, PMID 11827942, PMID 12077321